A KEGG organism pathway
Organism: Betaproteobacteria bacterium GR16-43 (Prokaryotes > Bacteria > Betaproteobacteria > unclassified Betaproteobacteria) (part 1 of 2)
Derived from the reference map by orthology, which does not show that the pathway is active here.

Reaction sequence 1 (genes listed for only part of it)
1) Oxaloacetate + Propanoyl-CoA <=> 2-Methylcitrate. 2-Methylcitrate + CoA <=> Propanoyl-CoA + Oxaloacetate + H2O (R00931, EC 2.3.3.5). Catalysed by 2-methylcitrate synthase: BWI17_17580.
2) 2-Methylcitrate <=> 2-Methyl-trans-aconitate. Reaction R11263. No gene is listed for this step.
3) 2-Methyl-trans-aconitate <=> (Z)-But-2-ene-1,2,3-tricarboxylate (R11264, EC 5.3.3.-). Catalysed by 2-methylaconitate isomerase: BWI17_17625.
  Alternative to steps 2-3: 2-Methylcitrate <=> (Z)-But-2-ene-1,2,3-tricarboxylate. 2-Methylcitrate <=> (Z)-But-2-ene-1,2,3-tricarboxylate + H2O (R04424, EC 4.2.1.79). Catalysed by 2-methylcitrate dehydratase: BWI17_17590.
4) (Z)-But-2-ene-1,2,3-tricarboxylate <=> (2S,3R)-3-Hydroxybutane-1,2,3-tricarboxylate. (2S,3R)-3-Hydroxybutane-1,2,3-tricarboxylate <=> (Z)-But-2-ene-1,2,3-tricarboxylate + H2O (R04425, EC 4.2.1.99). Catalysed by aconitate hydratase A / 2-methylisocitrate dehydratase: BWI17_17600, BWI17_17620.
5) (2S,3R)-3-Hydroxybutane-1,2,3-tricarboxylate <=> Succinate. (2S,3R)-3-Hydroxybutane-1,2,3-tricarboxylate <=> Pyruvate + Succinate (R00409, EC 4.1.3.30). Catalysed by methylisocitrate lyase: BWI17_17575.
6) Succinate <=> Fumarate. Quinone + Succinate <=> Hydroquinone + Fumarate (R02164, EC 1.3.5.1). Catalysed by succinate dehydrogenase flavoprotein subunit: BWI17_17540; succinate dehydrogenase iron-sulfur subunit: sdhB (BWI17_17535); succinate dehydrogenase cytochrome b subunit: BWI17_17550; succinate dehydrogenase membrane anchor subunit: BWI17_17545.
7) Fumarate <=> (S)-Malate. (S)-Malate <=> Fumarate + H2O (R01082, EC 4.2.1.2). Catalysed by fumarate hydratase, class I: BWI17_20485; fumarate hydratase, class II: BWI17_16190.
8) (S)-Malate <=> Oxaloacetate. (S)-Malate + NAD+ <=> Oxaloacetate + NADH + H+ (R00342, EC 1.1.1.37). Catalysed by malate dehydrogenase: BWI17_17685.

Reaction sequence 2
1) Sulfate <=> Adenylyl sulfate. ATP + Sulfate <=> Diphosphate + Adenylyl sulfate (R00529, EC 2.7.7.4). Catalysed by bifunctional enzyme CysN/CysC: BWI17_14745; sulfate adenylyltransferase subunit 1: BWI17_13300; sulfate adenylyltransferase subunit 2: BWI17_13305, BWI17_14750.
2) Adenylyl sulfate <=> 3'-Phosphoadenylyl sulfate. ATP + Adenylyl sulfate <=> ADP + 3'-Phosphoadenylyl sulfate (R00509, EC 2.7.1.25). Catalysed by bifunctional enzyme CysN/CysC: BWI17_14745.
3) 3'-Phosphoadenylyl sulfate <=> Sulfite. Thioredoxin + 3'-Phosphoadenylyl sulfate <=> Thioredoxin disulfide + Sulfite + Adenosine 3',5'-bisphosphate (R02021, EC 1.8.4.8). Catalysed by phosphoadenosine phosphosulfate reductase: BWI17_13310.
4) Sulfite <=> Hydrogen sulfide. Hydrogen sulfide + 3 NADP+ + 3 H2O <=> Sulfite + 3 NADPH + 3 H+ (R00858, EC 1.8.1.2). Catalysed by sulfite reductase (NADPH) flavoprotein alpha-component: BWI17_00030; sulfite reductase (NADPH) hemoprotein beta-component: BWI17_13320.

Reaction sequence 3
1) Nitrate <=> Nitrite. Nitrite + Acceptor + H2O <=> Nitrate + Reduced acceptor (R00798, EC 1.7.99.-). Catalysed by assimilatory nitrate reductase catalytic subunit: BWI17_00010; nitrate reductase (cytochrome): BWI17_21625; nitrate reductase (cytochrome), electron transfer subunit: BWI17_21630.
2) Nitrite <=> Ammonia. Ammonia + 2 H2O + 6 Oxidized ferredoxin <=> Nitrite + 6 Reduced ferredoxin + 6 H+ (R00790, EC 1.7.7.1). Catalysed by ferredoxin-nitrite reductase: nirA (BWI17_00025). Alternatively: Ammonia + 3 NAD+ + 2 H2O <=> Nitrite + 3 NADH + 3 H+ (R00787, EC 1.7.1.4). Catalysed by nitrite reductase [NAD(P)H] large subunit: BWI17_00020. Alternatively: Ammonia + 3 NADP+ + 2 H2O <=> Nitrite + 3 NADPH + 3 H+ (R00789, EC 1.7.1.4). Catalysed by nitrite reductase [NAD(P)H] large subunit: BWI17_00020.

Reaction sequence 4 (genes listed for only part of it)
1) Acetyl-CoA <=> Pyruvate. 2 Reduced ferredoxin + Acetyl-CoA + CO2 + 2 H+ <=> 2 Oxidized ferredoxin + Pyruvate + CoA (R01196, EC 1.2.7.11). Catalysed by 2-oxoglutarate/2-oxoacid ferredoxin oxidoreductase subunit alpha: BWI17_16635; 2-oxoglutarate/2-oxoacid ferredoxin oxidoreductase subunit beta: BWI17_16630.
2) Pyruvate <=> Phosphoenolpyruvate. ATP + Pyruvate + H2O <=> AMP + Phosphoenolpyruvate + Orthophosphate (R00199, EC 2.7.9.2). Catalysed by pyruvate, water dikinase: BWI17_21985.
3) Phosphoenolpyruvate <=> Oxaloacetate. Orthophosphate + Oxaloacetate <=> H2O + Phosphoenolpyruvate + CO2 (R00345, EC 4.1.1.31). Catalysed by phosphoenolpyruvate carboxylase: BWI17_05610.
4) Oxaloacetate <=> (S)-Malate. Reaction R00342 (BWI17_17685), as in step 8 of reaction sequence 1.
5) (S)-Malate <=> Fumarate. Reaction R01082 (BWI17_20485, BWI17_16190), as in step 7 of reaction sequence 1.
6) Fumarate <=> Succinate. Reaction R02164 (BWI17_17540, sdhB, BWI17_17550, BWI17_17545), as in step 6 of reaction sequence 1.
7) Succinate <=> Succinyl-CoA. ATP + Succinate + CoA <=> ADP + Orthophosphate + Succinyl-CoA (R00405, EC 6.2.1.5). Catalysed by succinyl-CoA synthetase alpha subunit: BWI17_09345; succinyl-CoA synthetase beta subunit: BWI17_09340.
8) Succinyl-CoA <=> 2-Oxoglutarate. 2 Reduced ferredoxin + Succinyl-CoA + CO2 + 2 H+ <=> 2 Oxidized ferredoxin + 2-Oxoglutarate + CoA (R01197, EC 1.2.7.11, 1.2.7.3). Catalysed by 2-oxoglutarate/2-oxoacid ferredoxin oxidoreductase subunit alpha: BWI17_16635; 2-oxoglutarate/2-oxoacid ferredoxin oxidoreductase subunit beta: BWI17_16630.
9) 2-Oxoglutarate <=> Isocitrate. Isocitrate + NADP+ <=> 2-Oxoglutarate + CO2 + NADPH + H+ (R00267, EC 1.1.1.42). Catalysed by isocitrate dehydrogenase: BWI17_20300.
10) Isocitrate <=> cis-Aconitate. Isocitrate <=> cis-Aconitate + H2O (R01900, EC 4.2.1.3). Catalysed by aconitate hydratase: BWI17_17600, BWI17_17620.
11) cis-Aconitate <=> Citrate. Citrate <=> cis-Aconitate + H2O (R01325, EC 4.2.1.3). Catalysed by aconitate hydratase: BWI17_17600, BWI17_17620.
12) Citrate <=> (3S)-Citryl-CoA. Reaction R01322. No gene is listed for this step.
13) (3S)-Citryl-CoA <=> Oxaloacetate + Acetyl-CoA. Reaction R00354. No gene is listed for this step.

Reaction sequence 5 (genes listed for only part of it)
1) beta-D-Glucose 6-phosphate <=> D-Glucono-1,5-lactone 6-phosphate. beta-D-Glucose 6-phosphate + NADP+ <=> D-Glucono-1,5-lactone 6-phosphate + NADPH + H+ (R02736, EC 1.1.1.363, 1.1.1.49). Catalysed by glucose-6-phosphate 1-dehydrogenase: BWI17_15445. Alternatively: beta-D-Glucose 6-phosphate + NAD+ <=> D-Glucono-1,5-lactone 6-phosphate + NADH + H+ (R10907, EC 1.1.1.363). Catalysed by glucose-6-phosphate 1-dehydrogenase: BWI17_15445.
2) D-Glucono-1,5-lactone 6-phosphate <=> 6-Phospho-D-gluconate. Reaction R02035. No gene is listed for this step.
3) 6-Phospho-D-gluconate <=> D-Ribulose 5-phosphate. 6-Phospho-D-gluconate + NADP+ <=> D-Ribulose 5-phosphate + CO2 + NADPH + H+ (R01528, EC 1.1.1.44). Catalysed by 6-phosphogluconate dehydrogenase: BWI17_19505. Alternatively: 6-Phospho-D-gluconate + NAD+ <=> D-Ribulose 5-phosphate + CO2 + NADH + H+ (R10221, EC 1.1.1.343). Catalysed by 6-phosphogluconate dehydrogenase: BWI17_19505.
4) D-Ribulose 5-phosphate <=> D-Xylulose 5-phosphate (R01529, EC 5.1.3.1). Catalysed by ribulose-phosphate 3-epimerase: BWI17_03090.
5) From the product of step 3: D-Ribulose 5-phosphate <=> D-Ribose 5-phosphate. D-Ribose 5-phosphate <=> D-Ribulose 5-phosphate (R01056, EC 5.3.1.6). Catalysed by ribose 5-phosphate isomerase A: BWI17_08375.
6) D-Ribose 5-phosphate + D-Xylulose 5-phosphate <=> Sedoheptulose 7-phosphate + D-Glyceraldehyde 3-phosphate. Sedoheptulose 7-phosphate + D-Glyceraldehyde 3-phosphate <=> D-Ribose 5-phosphate + D-Xylulose 5-phosphate (R01641, EC 2.2.1.1). Catalysed by transketolase: BWI17_08330.
7) Sedoheptulose 7-phosphate + D-Glyceraldehyde 3-phosphate <=> D-Erythrose 4-phosphate + D-Fructose 6-phosphate. Reaction R08575. No gene is listed for this step.
8) D-Erythrose 4-phosphate + D-Xylulose 5-phosphate <=> D-Fructose 6-phosphate + D-Glyceraldehyde 3-phosphate. D-Fructose 6-phosphate + D-Glyceraldehyde 3-phosphate <=> D-Erythrose 4-phosphate + D-Xylulose 5-phosphate (R01067, EC 2.2.1.1). Catalysed by transketolase: BWI17_08330.
9) D-Fructose 6-phosphate <=> alpha-D-Glucose 6-phosphate. alpha-D-Glucose 6-phosphate <=> D-Fructose 6-phosphate (R13199, EC 5.3.1.9). Catalysed by glucose-6-phosphate isomerase: BWI17_10085.
10) alpha-D-Glucose 6-phosphate <=> beta-D-Glucose 6-phosphate (R02739, EC 5.3.1.9). Catalysed by glucose-6-phosphate isomerase: BWI17_10085.

Reaction sequence 6 (genes listed for only part of it)
1) CO2 + D-Ribulose 1,5-bisphosphate <=> 3-Phospho-D-glycerate. Reaction R00024. No gene is listed for this step.
2) 3-Phospho-D-glycerate <=> 3-Phospho-D-glyceroyl phosphate. ATP + 3-Phospho-D-glycerate <=> ADP + 3-Phospho-D-glyceroyl phosphate (R01512, EC 2.7.2.3). Catalysed by phosphoglycerate kinase: BWI17_08310.
3) 3-Phospho-D-glyceroyl phosphate <=> D-Glyceraldehyde 3-phosphate. D-Glyceraldehyde 3-phosphate + Orthophosphate + NAD+ <=> 3-Phospho-D-glyceroyl phosphate + NADH + H+ (R01061, EC 1.2.1.12). Catalysed by glyceraldehyde 3-phosphate dehydrogenase (phosphorylating): BWI17_08320.
4) D-Glyceraldehyde 3-phosphate <=> Glycerone phosphate (R01015, EC 5.3.1.1). Catalysed by triosephosphate isomerase (TIM): BWI17_09970.
5) D-Glyceraldehyde 3-phosphate + Glycerone phosphate <=> D-Fructose 1,6-bisphosphate. D-Fructose 1,6-bisphosphate <=> Glycerone phosphate + D-Glyceraldehyde 3-phosphate (R01068, EC 4.1.2.13). Catalysed by fructose-bisphosphate aldolase, class II: BWI17_08275.
6) D-Fructose 1,6-bisphosphate <=> D-Fructose 6-phosphate. Reaction R00762. No gene is listed for this step.
7) D-Fructose 6-phosphate + D-Glyceraldehyde 3-phosphate <=> D-Erythrose 4-phosphate + D-Xylulose 5-phosphate. Reaction R01067 (BWI17_08330), as in step 8 of reaction sequence 5.
8) D-Erythrose 4-phosphate + Glycerone phosphate <=> Sedoheptulose 1,7-bisphosphate. Sedoheptulose 1,7-bisphosphate <=> Glycerone phosphate + D-Erythrose 4-phosphate (R01829, EC 4.1.2.13). Catalysed by fructose-bisphosphate aldolase, class II: BWI17_08275.
9) From the product of step 7: D-Erythrose 4-phosphate + D-Fructose 6-phosphate <=> Sedoheptulose 7-phosphate + D-Glyceraldehyde 3-phosphate. Reaction R08575. No gene is listed for this step.
10) From the product of step 8: Sedoheptulose 1,7-bisphosphate <=> Sedoheptulose 7-phosphate. Reaction R01845. No gene is listed for this step.
11) Sedoheptulose 7-phosphate + D-Glyceraldehyde 3-phosphate <=> D-Ribose 5-phosphate + D-Xylulose 5-phosphate. Reaction R01641 (BWI17_08330), as in step 6 of reaction sequence 5.
12) D-Ribose 5-phosphate <=> D-Ribulose 5-phosphate. Reaction R01056 (BWI17_08375), as in step 5 of reaction sequence 5.
13) From the product of step 11: D-Xylulose 5-phosphate <=> D-Ribulose 5-phosphate. Reaction R01529 (BWI17_03090), as in step 4 of reaction sequence 5.
14) D-Ribulose 5-phosphate <=> D-Ribulose 1,5-bisphosphate. Reaction R01523. No gene is listed for this step.

Reaction sequence 7 (genes listed for only part of it)
1) Glycine <=> L-Serine. 5,10-Methylenetetrahydrofolate + Glycine + H2O <=> Tetrahydrofolate + L-Serine (R00945, EC 2.1.2.1). Catalysed by glycine hydroxymethyltransferase: glyA (BWI17_13845), glyA (BWI17_18905).
2) L-Serine <=> Hydroxypyruvate. L-Serine + Glyoxylate <=> Hydroxypyruvate + Glycine (R00588, EC 2.6.1.45). Catalysed by alanine-glyoxylate transaminase / serine-glyoxylate transaminase / serine-pyruvate transaminase: BWI17_09195, BWI17_11080, BWI17_13840, BWI17_16065.
3) Hydroxypyruvate <=> D-Glycerate. D-Glycerate + NAD+ <=> Hydroxypyruvate + NADH + H+ (R01388, EC 1.1.1.81). Catalysed by glyoxylate/hydroxypyruvate/2-ketogluconate reductase: BWI17_09500.
4) D-Glycerate <=> 2-Phospho-D-glycerate. D-Glycerate + ATP <=> 2-Phospho-D-glycerate + ADP (R08572, EC 2.7.1.165). Catalysed by glycerate 2-kinase: BWI17_08960.
5) 2-Phospho-D-glycerate <=> Phosphoenolpyruvate. 2-Phospho-D-glycerate <=> Phosphoenolpyruvate + H2O (R00658, EC 4.2.1.11). Catalysed by enolase 1/2/3: BWI17_10410.
6) Phosphoenolpyruvate <=> Oxaloacetate. Reaction R00345 (BWI17_05610), as in step 3 of reaction sequence 4.
7) Oxaloacetate <=> (S)-Malate. Reaction R00342 (BWI17_17685), as in step 8 of reaction sequence 1.
8) (S)-Malate <=> L-Malyl-CoA. Reaction R01256. No gene is listed for this step.
9) L-Malyl-CoA <=> Glyoxylate. Reaction R00473. No gene is listed for this step.
10) Glyoxylate <=> Glycine. Reaction R00588 (BWI17_09195, BWI17_11080, BWI17_13840, BWI17_16065), as in step 2 of reaction sequence 7.

Reaction sequence 8 (genes listed for only part of it)
1) Nitrate <=> Nitrite. Reaction R00798 (BWI17_00010, BWI17_21625, BWI17_21630), as in step 1 of reaction sequence 3.
  Alternative to step 1: Nitrate => Nitrite. 2 Ferrocytochrome + Nitrate <=> 2 Ferricytochrome + Nitrite + H2O (R03071, EC 1.9.6.1). Catalysed by nitrate reductase (cytochrome): BWI17_21625.
2) Nitrite <=> Nitric oxide. Nitric oxide + H2O + Ferricytochrome c <=> Nitrite + Ferrocytochrome c + H+ (R00783, EC 1.7.2.1). Catalysed by nitrite reductase (NO-forming): BWI17_21665. Alternatively: Nitric oxide + H2O + Oxidized azurin <=> Nitrite + Reduced azurin + H+ (R00785, EC 1.7.2.1). Catalysed by nitrite reductase (NO-forming): BWI17_21665.
3) Nitric oxide <=> Nitrous oxide. 2 Nitric oxide + 2 Ferrocytochrome c + 2 H+ <=> Nitrous oxide + 2 Ferricytochrome c + H2O (R00294, EC 1.7.2.5). Catalysed by nitric oxide reductase subunit B: BWI17_21645.
4) Nitrous oxide <=> Nitrogen. Reaction R02804. No gene is listed for this step.

Reaction sequence 9 (genes listed for only part of it)
1) S,S-Dimethyl-beta-propiothetin <=> 3-(Methylthio)propanoate. Reaction R10333. No gene is listed for this step.
2) 3-(Methylthio)propanoate <=> 3-(Methylthio)propanoyl-CoA. ATP + 3-(Methylthio)propanoate + CoA <=> AMP + Diphosphate + 3-(Methylthio)propanoyl-CoA (R10820, EC 6.2.1.44). Catalysed by 3-(methylthio)propionyl---CoA ligase: BWI17_03210, BWI17_11140, BWI17_17455.
3) 3-(Methylthio)propanoyl-CoA <=> 3-(Methylthio)acryloyl-CoA. 3-(Methylthio)propanoyl-CoA + Acceptor <=> 3-(Methylthio)acryloyl-CoA + Reduced acceptor (R11130, EC 1.3.99.41). Catalysed by 3-(methylsulfanyl)propanoyl-CoA dehydrogenase: BWI17_17330.
4) 3-(Methylthio)acryloyl-CoA <=> Methanethiol + Acetaldehyde. 3-(Methylthio)acryloyl-CoA + 2 H2O <=> Acetaldehyde + Methanethiol + CoA + CO2 (R10936, EC 4.2.1.155). Catalysed by (methylthio)acryloyl-CoA hydratase: BWI17_21020.

Further reactions
  Acetyl-CoA <=> Malonyl-CoA. ATP + Acetyl-CoA + HCO3- <=> ADP + Orthophosphate + Malonyl-CoA (R00742, EC 6.4.1.2). Catalysed by acetyl-CoA carboxylase, biotin carboxylase subunit: BWI17_05780; acetyl-CoA carboxylase carboxyl transferase subunit alpha: BWI17_12685; acetyl-CoA carboxylase carboxyl transferase subunit beta: BWI17_19085; acetyl-CoA carboxylase biotin carboxyl carrier protein: BWI17_05785.
  3-Hydroxypropionyl-CoA <=> Propenoyl-CoA. 3-Hydroxypropionyl-CoA <=> Propenoyl-CoA + H2O (R03045, EC 4.2.1.17). Catalysed by 3-hydroxyacyl-CoA dehydrogenase / enoyl-CoA hydratase / 3-hydroxybutyryl-CoA epimerase: BWI17_01025.
  Propenoyl-CoA <=> Propanoyl-CoA. Propanoyl-CoA + NADP+ <=> Propenoyl-CoA + NADPH + H+ (R00919, EC 1.3.1.-). Catalysed by acrylyl-CoA reductase (NADPH): BWI17_17485.
  L-erythro-3-Methylmalyl-CoA <=> 2-Methylfumaryl-CoA. L-erythro-3-Methylmalyl-CoA <=> 2-Methylfumaryl-CoA + H2O (R05076, EC 4.2.1.148). Catalysed by 2-methylfumaryl-CoA hydratase: BWI17_17565.
  3-Methylfumaryl-CoA <=> (3S)-Citramalyl-CoA. 3-Methylfumaryl-CoA + H2O <=> (3S)-Citramalyl-CoA (R09282, EC 4.2.1.153). Catalysed by 3-methylfumaryl-CoA hydratase: BWI17_00520.
  Crotonoyl-CoA <=> (S)-3-Hydroxybutanoyl-CoA. (S)-3-Hydroxybutanoyl-CoA <=> Crotonoyl-CoA + H2O (R03026, EC 4.2.1.17). Catalysed by 3-hydroxyacyl-CoA dehydrogenase / enoyl-CoA hydratase / 3-hydroxybutyryl-CoA epimerase: BWI17_01025.
  (S)-3-Hydroxybutanoyl-CoA <=> Acetoacetyl-CoA. (S)-3-Hydroxybutanoyl-CoA + NAD+ <=> Acetoacetyl-CoA + NADH + H+ (R01975, EC 1.1.1.35). Catalysed by 3-hydroxyacyl-CoA dehydrogenase / enoyl-CoA hydratase / 3-hydroxybutyryl-CoA epimerase: BWI17_01025; 3-hydroxyacyl-CoA dehydrogenase: BWI17_00970, BWI17_04630.
  Acetoacetyl-CoA <=> Acetyl-CoA. 2 Acetyl-CoA <=> CoA + Acetoacetyl-CoA (R00238, EC 2.3.1.16, 2.3.1.9). Catalysed by acetyl-CoA C-acetyltransferase: BWI17_01035, BWI17_04635, BWI17_04770, BWI17_17055, BWI17_21030; acetyl-CoA acyltransferase: BWI17_04635, BWI17_00960.
  2-Hydroxymuconate <=> gamma-Oxalocrotonate (R03966, EC 5.3.2.6). Catalysed by 4-oxalocrotonate tautomerase: BWI17_07180, BWI17_07185.
  2-Hydroxy-5-methyl-cis,cis-muconate <=> 2-Oxo-5-methyl-cis-muconate (R05389, EC 5.3.2.6). Catalysed by 4-oxalocrotonate tautomerase: BWI17_07180, BWI17_07185.
  Acetoacetyl-CoA <=> (R)-3-Hydroxybutanoyl-CoA. (R)-3-Hydroxybutanoyl-CoA + NADP+ <=> Acetoacetyl-CoA + NADPH + H+ (R01977, EC 1.1.1.36). Catalysed by acetoacetyl-CoA reductase: BWI17_14120, BWI17_14135.
  Oxaloacetate + Acetyl-CoA <=> Citrate. Citrate + CoA <=> Acetyl-CoA + H2O + Oxaloacetate (R00351, EC 2.3.3.1, 2.3.3.5). Catalysed by citrate synthase: BWI17_17525; 2-methylcitrate synthase: BWI17_17580.
  Isocitrate <=> Oxalosuccinate. Isocitrate + NADP+ <=> Oxalosuccinate + NADPH + H+ (R01899, EC 1.1.1.42). Catalysed by isocitrate dehydrogenase: BWI17_20300.
  Oxalosuccinate <=> 2-Oxoglutarate. Oxalosuccinate <=> 2-Oxoglutarate + CO2 (R00268, EC 1.1.1.42). Catalysed by isocitrate dehydrogenase: BWI17_20300.
  2-Oxoglutarate <=> L-Glutamate. L-Glutamate + NADP+ + H2O <=> 2-Oxoglutarate + Ammonia + NADPH + H+ (R00248, EC 1.4.1.13). Catalysed by glutamate synthase (NADPH) small chain: gltD (BWI17_05690).
  5-Oxopentanoate <=> Glutarate. 5-Oxopentanoate + NAD+ + H2O <=> Glutarate + NADH + H+ (R02401, EC 1.2.1.20). Catalysed by succinate-semialdehyde dehydrogenase / glutarate-semialdehyde dehydrogenase: gabD (BWI17_09725), BWI17_10225.
  Glutarate <=> Glutaryl-CoA. Glutarate + Succinyl-CoA <=> Glutaryl-CoA + Succinate (R13035, EC 2.8.3.-). Catalysed by glutaryl-CoA transferase: BWI17_16705.
  Glutaryl-CoA <=> Crotonoyl-CoA. Glutaryl-CoA + Electron-transferring flavoprotein <=> Crotonoyl-CoA + Reduced electron-transferring flavoprotein + CO2 (R02488, EC 1.3.8.6). Catalysed by glutaryl-CoA dehydrogenase: BWI17_16105.
  D-Lysine <=> 6-Amino-2-oxohexanoate (R13034). Catalysed by D-lysine oxidase: BWI17_10220.
  2-(1,2-Epoxy-1,2-dihydrophenyl)acetyl-CoA <=> 2-Oxepin-2(3H)-ylideneacetyl-CoA (R09837, EC 5.3.3.18). Catalysed by 2-(1,2-epoxy-1,2-dihydrophenyl)acetyl-CoA isomerase: BWI17_19670.
  3-Oxo-5,6-dehydrosuberyl-CoA <=> 5-Carboxy-2-pentenoyl-CoA. 3-Oxo-5,6-dehydrosuberyl-CoA + CoA <=> 5-Carboxy-2-pentenoyl-CoA + Acetyl-CoA (R09839, EC 2.3.1.223). Catalysed by 2-(1,2-epoxy-1,2-dihydrophenyl)acetyl-CoA isomerase: BWI17_19670.
  5-Carboxy-2-pentenoyl-CoA <=> (3S)-3-Hydroxyadipyl-CoA. 5-Carboxy-2-pentenoyl-CoA + H2O <=> (3S)-3-Hydroxyadipyl-CoA (R06942, EC 4.2.1.17). Catalysed by 3-hydroxyacyl-CoA dehydrogenase / enoyl-CoA hydratase / 3-hydroxybutyryl-CoA epimerase: BWI17_01025.
  (3S)-3-Hydroxyadipyl-CoA <=> 3-Oxoadipyl-CoA. (3S)-3-Hydroxyadipyl-CoA + NAD+ <=> 3-Oxoadipyl-CoA + NADH + H+ (R06941, EC 1.1.1.157, 1.1.1.35). Catalysed by 3-hydroxybutyryl-CoA dehydrogenase: BWI17_15215; 3-hydroxyacyl-CoA dehydrogenase / enoyl-CoA hydratase / 3-hydroxybutyryl-CoA epimerase: BWI17_01025.
  3-Oxoadipyl-CoA <=> Succinyl-CoA. Succinyl-CoA + Acetyl-CoA <=> CoA + 3-Oxoadipyl-CoA (R00829, EC 2.3.1.16). Catalysed by acetyl-CoA acyltransferase: BWI17_04635, BWI17_00960.
  Acetate <=> Acetyl phosphate. ATP + Acetate <=> ADP + Acetyl phosphate (R00315, EC 2.7.2.1). Catalysed by acetate kinase: BWI17_11860.
  Acetate <=> Acetyl-CoA. ATP + Acetate + CoA <=> AMP + Diphosphate + Acetyl-CoA (R00235, EC 6.2.1.1). Catalysed by acetyl-CoA synthetase: BWI17_05810, BWI17_20430, BWI17_20440.
  Formate + Tetrahydrofolate <=> 10-Formyltetrahydrofolate. Tetrahydrofolate + Formate + ATP <=> ADP + Orthophosphate + 10-Formyltetrahydrofolate (R00943, EC 6.3.4.3). Catalysed by formate--tetrahydrofolate ligase: BWI17_00830.
  10-Formyltetrahydrofolate <=> 5,10-Methenyltetrahydrofolate. 5,10-Methenyltetrahydrofolate + H2O <=> 10-Formyltetrahydrofolate + H+ (R01655, EC 3.5.4.9). Catalysed by methylenetetrahydrofolate dehydrogenase (NADP+) / methenyltetrahydrofolate cyclohydrolase: BWI17_17460.
  5,10-Methenyltetrahydrofolate <=> 5,10-Methylenetetrahydrofolate. 5,10-Methylenetetrahydrofolate + NADP+ <=> 5,10-Methenyltetrahydrofolate + NADPH (R01220, EC 1.5.1.5). Catalysed by methylenetetrahydrofolate dehydrogenase (NADP+) / methenyltetrahydrofolate cyclohydrolase: BWI17_17460.
  5,10-Methylenetetrahydrofolate <=> 5-Methyltetrahydrofolate. 5-Methyltetrahydrofolate + NAD+ <=> 5,10-Methylenetetrahydrofolate + NADH + H+ (R07168, EC 1.5.1.54). Catalysed by methylenetetrahydrofolate reductase (NADH): BWI17_09160.
  Cadaverine <=> 5-Aminopentanal. Cadaverine + 2-Oxoglutarate <=> 5-Aminopentanal + L-Glutamate (R12214, EC 2.6.1.82). Catalysed by putrescine aminotransferase: BWI17_13990.
  Nicotinate <=> 6-Hydroxynicotinate. Nicotinate + H2O + 2 Ferricytochrome <=> 6-Hydroxynicotinate + 2 Ferrocytochrome + 2 H+ (R09473, EC 1.17.2.1). Catalysed by nicotinate dehydrogenase subunit A: BWI17_05515; nicotinate dehydrogenase subunit B: BWI17_05510.
  (2R)-O-Phospho-3-sulfolactate <=> (2R)-3-Sulfolactate. (2R)-O-Phospho-3-sulfolactate + H2O <=> (2R)-3-Sulfolactate + Orthophosphate (R05789, EC 3.1.3.71). Catalysed by 2-phosphosulfolactate phosphatase: BWI17_04585.
  (2R)-3-Sulfolactate <=> 3-Sulfopyruvate. (2R)-3-Sulfolactate + NAD+ <=> 3-Sulfopyruvate + NADH + H+ (R07136, EC 1.1.1.37). Catalysed by malate dehydrogenase: BWI17_17685.
  L-Aspartate <=> 4-Phospho-L-aspartate. ATP + L-Aspartate <=> ADP + 4-Phospho-L-aspartate (R00480, EC 2.7.2.4). Catalysed by aspartate kinase: BWI17_21080.
  4-Phospho-L-aspartate <=> L-Aspartate 4-semialdehyde. L-Aspartate 4-semialdehyde + Orthophosphate + NADP+ <=> 4-Phospho-L-aspartate + NADPH + H+ (R02291, EC 1.2.1.11). Catalysed by aspartate-semialdehyde dehydrogenase: BWI17_19115.
  3-Oxopropanoate <=> Acetyl-CoA. 3-Oxopropanoate + CoA + NAD+ <=> Acetyl-CoA + CO2 + NADH + H+ (R00705, EC 1.2.1.18, 1.2.1.27). Catalysed by malonate-semialdehyde dehydrogenase (acetylating) / methylmalonate-semialdehyde dehydrogenase: BWI17_17205.
  3-Oxopropanoate <=> Acetyl-CoA. 3-Oxopropanoate + CoA + NADP+ <=> Acetyl-CoA + CO2 + NADPH + H+ (R00706, EC 1.2.1.18). Catalysed by malonate-semialdehyde dehydrogenase (acetylating) / methylmalonate-semialdehyde dehydrogenase: BWI17_17205.
  D-Fructose 6-phosphate <=> D-Fructose 1,6-bisphosphate. ATP + D-Fructose 6-phosphate <=> ADP + D-Fructose 1,6-bisphosphate (R00756, EC 2.7.1.11). Catalysed by ATP-dependent phosphofructokinase / diphosphate-dependent phosphofructokinase: BWI17_10715.
  (S)-Malate <=> Pyruvate + CO2. (S)-Malate + NADP+ <=> Pyruvate + CO2 + NADPH + H+ (R00216, EC 1.1.1.40). Catalysed by malate dehydrogenase (oxaloacetate-decarboxylating)(NADP+): BWI17_15765, BWI17_19335.
  2-Oxo-2,3-dihydrofuran-5-acetate <=> 3-Oxoadipate. 2-Oxo-2,3-dihydrofuran-5-acetate + H2O <=> 3-Oxoadipate (R02991, EC 3.1.1.24). Catalysed by 3-oxoadipate enol-lactonase: BWI17_11545, BWI17_14380.
  Thiosulfate <=> Sulfate. Thiosulfate + 5 H2O + 8 Ferricytochrome c <=> 2 Sulfate + 8 Ferrocytochrome c + 10 H+ (R10151). Catalysed by L-cysteine S-thiosulfotransferase: BWI17_10330, BWI17_11375, BWI17_16385, BWI17_19710; L-cysteine S-thiosulfotransferase: BWI17_10315, BWI17_16380, BWI17_19705; S-sulfosulfanyl-L-cysteine sulfohydrolase: BWI17_16375; sulfane dehydrogenase subunit SoxC: BWI17_16410; sulfur-oxidizing protein SoxY: BWI17_10320, BWI17_11380, BWI17_16400; sulfur-oxidizing protein SoxZ: BWI17_10325, BWI17_11385, BWI17_16395; S-disulfanyl-L-cysteine oxidoreductase SoxD: BWI17_16405.
  Hydrogen sulfide <=> Sulfur. Hydrogen sulfide + 2 Ferricytochrome c <=> Sulfur + 2 Ferrocytochrome c + 2 H+ (R09499, EC 1.8.2.3). Catalysed by sulfide dehydrogenase [flavocytochrome c] flavoprotein chain: BWI17_20275; cytochrome subunit of sulfide dehydrogenase: BWI17_20280.
  Acetaldehyde <=> Acetate. Acetaldehyde + NAD+ + H2O <=> Acetate + NADH + H+ (R00710, EC 1.2.1.3). Catalysed by aldehyde dehydrogenase (NAD+): BWI17_15565.
  Glycolate <=> Glyoxylate. Glycolate + NADP+ <=> Glyoxylate + NADPH + H+ (R00465, EC 1.1.1.79). Catalysed by glyoxylate/hydroxypyruvate/2-ketogluconate reductase: BWI17_09500.
  Glycolate <=> Glyoxylate. Glycolate + Oxygen <=> Glyoxylate + Hydrogen peroxide (R00475, EC 1.1.3.15). Catalysed by glycolate dehydrogenase FAD-linked subunit: BWI17_00780, BWI17_00785; glycolate dehydrogenase FAD-binding subunit: BWI17_00775; glycolate dehydrogenase iron-sulfur subunit: BWI17_00765.
  Glycolate <=> Glyoxylate. Glycolate + Acceptor <=> Glyoxylate + Reduced acceptor (R00476, EC 1.1.99.14). Catalysed by glycolate dehydrogenase FAD-linked subunit: BWI17_00780, BWI17_00785; glycolate dehydrogenase FAD-binding subunit: BWI17_00775; glycolate dehydrogenase iron-sulfur subunit: BWI17_00765.
  Fumarate + Acetoacetate <=> 4-Fumarylacetoacetate. Acetoacetate + Fumarate <=> 4-Fumarylacetoacetate + H2O (R01364, EC 3.7.1.2). Catalysed by fumarylacetoacetate (FAA) hydrolase: BWI17_09665.
  (S)-Malate <=> Glyoxylate. (S)-Malate + CoA <=> Acetyl-CoA + H2O + Glyoxylate (R00472, EC 2.3.3.9). Catalysed by malate synthase: BWI17_06075.
  Pyruvate <=> Phosphoenolpyruvate. ATP + Pyruvate <=> ADP + Phosphoenolpyruvate (R00200, EC 2.7.1.40). Catalysed by pyruvate kinase: BWI17_08300.
  Phosphonoacetaldehyde <=> Phosphonoacetate. Phosphonoacetaldehyde + NAD+ + H2O <=> Phosphonoacetate + NADH + H+ (R04251, EC 1.2.1.-). Catalysed by phosphonoacetaldehyde dehydrogenase: BWI17_20740.
  Phosphonoacetate <=> Acetate. Phosphonoacetate + H2O <=> Acetate + Orthophosphate (R00318, EC 3.11.1.2). Catalysed by phosphonoacetate hydrolase: BWI17_20735.
  Pyruvate <=> Acetyl-CoA. Pyruvate + CoA + NAD+ <=> Acetyl-CoA + CO2 + NADH + H+ (R00209, EC 1.2.1.104). Catalysed by pyruvate dehydrogenase E1 component: BWI17_19765; dihydrolipoyl dehydrogenase: BWI17_17500, BWI17_18835, BWI17_19775.
  Succinate semialdehyde <=> Succinate. Succinate semialdehyde + NAD+ + H2O <=> Succinate + NADH + H+ (R00713, EC 1.2.1.16). Catalysed by succinate-semialdehyde dehydrogenase / glutarate-semialdehyde dehydrogenase: gabD, BWI17_10225.
  Succinate semialdehyde <=> Succinate. Succinate semialdehyde + NADP+ + H2O <=> Succinate + NADPH + H+ (R00714, EC 1.2.1.16, 1.2.1.79). Catalysed by succinate-semialdehyde dehydrogenase / glutarate-semialdehyde dehydrogenase: gabD, BWI17_10225.
  (S)-3-Hydroxybutanoyl-CoA <=> Acetoacetyl-CoA. (S)-3-Hydroxybutanoyl-CoA + NADP+ <=> Acetoacetyl-CoA + NADPH + H+ (R01976, EC 1.1.1.157). Catalysed by 3-hydroxybutyryl-CoA dehydrogenase: BWI17_15215.
  Oxaloacetate <=> Phosphoenolpyruvate. GTP + Oxaloacetate <=> GDP + Phosphoenolpyruvate + CO2 (R00431, EC 4.1.1.32). Catalysed by phosphoenolpyruvate carboxykinase (GTP): BWI17_10210.
  Oxaloacetate <=> Phosphoenolpyruvate. ITP + Oxaloacetate <=> IDP + Phosphoenolpyruvate + CO2 (R00726, EC 4.1.1.32). Catalysed by phosphoenolpyruvate carboxykinase (GTP): BWI17_10210.
  L-Glutamate <=> L-Glutamine. 2 L-Glutamate + 2 Oxidized ferredoxin <=> L-Glutamine + 2-Oxoglutarate + 2 Reduced ferredoxin + 2 H+ (R00021, EC 1.4.7.1). Catalysed by glutamate synthase (ferredoxin): BWI17_05695.
  L-Glutamate <=> L-Glutamine. 2 L-Glutamate + NADP+ <=> L-Glutamine + 2-Oxoglutarate + NADPH + H+ (R00114, EC 1.4.1.13). Catalysed by glutamate synthase (NADPH) small chain: gltD.
  L-Glutamate <=> 2-Oxoglutarate. L-Glutamate + NAD+ + H2O <=> 2-Oxoglutarate + Ammonia + NADH + H+ (R00243, EC 1.4.1.2). Catalysed by glutamate dehydrogenase: BWI17_14930.
  2-Oxoglutarate <=> Succinyl-CoA. 2-Oxoglutarate + CoA + NAD+ <=> Succinyl-CoA + CO2 + NADH + H+ (R08549, EC 1.2.1.105). Catalysed by 2-oxoglutarate dehydrogenase E1 component: BWI17_17520; dihydrolipoyl dehydrogenase: BWI17_17500, BWI17_18835, BWI17_19775; 2-oxoglutarate dehydrogenase E2 component (dihydrolipoamide succinyltransferase): BWI17_17515.

The pathway described above: Microbial metabolism in diverse environments - Betaproteobacteria bacterium GR16-43
KEGG pathway beba01120
Class: Pathway map
